One subsystem of blankName (saracardoso/Metabolic_Models), a genome-scale metabolic model of Homo sapiens: 572 reactions and 55 genes (part 1 of 4).

1. uptake of 1-OH-midazolam-glucuronide into hepatocytes
   1'-OH-midazolam-glucuronide [extracellular] -> 1'-OH-midazolam-glucuronide [cytosol]
   Evidence: PMID 17498391 Closed in the default model.

2. beta oxidation of 3-S-hydroxy-pravastatin-CoA to tatranor-CoA derivative in hepatocytes, mitochondria, EC 1.3.99.-, 4.2.1.17, 1.1.1.211, 2.3.1.16
   2 CoA + 2 FAD + 2 H2O + 2 NAD+ + 3'-S-hydroxy-pravastatin-CoA -> 2 acetyl-CoA + 2 FADH2 + 2 H+ + 2 NADH + O2 + 3'-S-hydroxy-pravastatin-tetranor-CoA  (mitochondria)
   Genes: ACADVL or HADHA or HADHB
   Evidence: PMID 1680649 Closed in the default model.

3. 3HPVSTETCOAitm
   3'-S-hydroxy-pravastatin-tetranor-CoA [mitochondria] -> 3'-S-hydroxy-pravastatin-tetranor-CoA [cytosol] Closed in the default model.

4. 3HPVSTEThc
   H2O + 3'-S-hydroxy-pravastatin-tetranor-CoA -> CoA + H+ + 3'-S-hydroxy-pravastatin-tetranor  (cytosol) Closed in the default model.

5. efflux of 3-S-hydroxy-pravastatin-tetranor into bile
   ATP [cytosol] + H2O [cytosol] + 3'-S-hydroxy-pravastatin-tetranor [cytosol] -> ADP [cytosol] + H+ [cytosol] + Pi [cytosol] + 3'-S-hydroxy-pravastatin-tetranor [extracellular]
   Genes: ABCC2 or ABCB11 or ABCG2
   Evidence: PMID 16714062, 17177112 Closed in the default model.

6. exit of 3-S-hydroxy-pravastatin-tetranor into hepatic vein
   3'-S-hydroxy-pravastatin-tetranor [cytosol] -> 3'-S-hydroxy-pravastatin-tetranor [extracellular]
   Evidence: PMID 1680649, 11192473, 9804052, 16714062, 18563955 Closed in the default model.

7. formation of 3-methoxy-acetaminophen in hepatocytes
   SAM + 3-hydroxy-acetaminophen -> H+ + SAH + 3-methoxy-acetaminophen  (cytosol)
   Evidence: PMID 6705983, 3936286, 12418493 Closed in the default model.

8. sulphation of 3-methoxy-acetaminophen in hepatocytes
   PAPS + SAH + 3-methoxy-acetaminophen -> PAP + SAM + sulphate-conjugate-3-methoxy-acetaminophen  (cytosol)
   Evidence: PMID 1026559, 11215692 Closed in the default model.

9. efflux of sulphate-conjugate-3-methoxy-acetaminophen into hepatic vein
   ATP [cytosol] + H2O [cytosol] + sulphate-conjugate-3-methoxy-acetaminophen [cytosol] -> ADP [cytosol] + H+ [cytosol] + Pi [cytosol] + sulphate-conjugate-3-methoxy-acetaminophen [extracellular]
   Evidence: PMID 1026559, 11215692 Closed in the default model.

10. 3MEACMPitr
   3-methoxy-acetaminophen [cytosol] -> 3-methoxy-acetaminophen [endoplasmic reticulum] Closed in the default model.

11. glucuronidation of 3-methoxy-acetaminophen in hepatocytes, EC 2.4.1.17
   SAH + UDP-glucuronate + 3-methoxy-acetaminophen -> SAM + UDP + glucuronide-conjugate of 3-methoxy-acetaminophen  (endoplasmic reticulum)
   Genes: UGT1A6 or UGT1A9 or UGT1A1
   Evidence: PMID 1026559, 11215692 Closed in the default model.

12. efflux of 3-OH-acetaminophen into hepatic vein
   ATP [cytosol] + H2O [cytosol] + 3-hydroxy-acetaminophen [cytosol] -> ADP [cytosol] + H+ [cytosol] + Pi [cytosol] + 3-hydroxy-acetaminophen [extracellular]
   Evidence: PMID 1026559, 11215692 Closed in the default model.

13. oxidation of 3-alpha-iso-pravastatin to 5,6-epoxy-3-alpha-iso-pravastatin in hepatocytes, EC 1.14.13.-
   H+ + NADPH + O2 + 3-alpha-iso-pravastatin -> H2O + NADP+ + 5,6-epoxy-3-alpha-iso-pravastatin  (endoplasmic reticulum)
   Genes: CYP3A4
   Evidence: PMID 9929499, 1680649, 9804052, 11192474 Closed in the default model.

14. 56EPPVSitr
   5,6-epoxy-3-alpha-iso-pravastatin [endoplasmic reticulum] -> 5,6-epoxy-3-alpha-iso-pravastatin [cytosol] Closed in the default model.

15. efflux of 5,6-epoxy-3-alpha-iso-pravastatin into bile
   ATP [cytosol] + H2O [cytosol] + 5,6-epoxy-3-alpha-iso-pravastatin [cytosol] -> ADP [cytosol] + H+ [cytosol] + Pi [cytosol] + 5,6-epoxy-3-alpha-iso-pravastatin [extracellular]
   Genes: ABCC2 or ABCB11 or ABCG2
   Evidence: PMID 16714062, 17177112 Closed in the default model.

16. exit of 5,6-epoxy-3-alpha-iso-pravastatin into hepatic vein
   5,6-epoxy-3-alpha-iso-pravastatin [cytosol] -> 5,6-epoxy-3-alpha-iso-pravastatin [extracellular]
   Evidence: PMID 1680649, 11192473, 9804052, 16714062, 18563955 Closed in the default model.

17. exit of 5-hydroxy-fluvastatin-glucuronide into hepatic vein for excretion in urine
   5-hydroxy-fluvastatin-glucuronide [cytosol] -> 5-hydroxy-fluvastatin-glucuronide [extracellular]
   Evidence: PMID 8104114, 11368292 Closed in the default model.

18. conversion of 6-beta-carboxy simvastatin lactone to acid form, EC 3.1.1.2
   H2O + 6'-beta-carboxy-simvastatin-lactone form -> H+ + 6'-beta-carboxy-simvastatin-acid form  (cytosol)
   Genes: PON3
   Evidence: PMID 1976071, 9321523 Closed in the default model.

19. efflux of 6-beta-carboxy-simvastatin-acid form into bile
   ATP [cytosol] + H2O [cytosol] + 6'-beta-carboxy-simvastatin-acid form [cytosol] -> ADP [cytosol] + H+ [cytosol] + Pi [cytosol] + 6'-beta-carboxy-simvastatin-acid form [extracellular] Closed in the default model.

20. uptake of 6-beta-hydroxy-lovastatin by hepatocytes
   6'-beta-hydroxy-lovastatin lactone form [extracellular] -> 6'-beta-hydroxy-lovastatin lactone form [cytosol]
   Evidence: PMID 16714062, 19785645 Closed in the default model.

21. conversion of lactone form of 6-beta-hydroxy-lovastatin to acid form, EC 3.1.1.2
   H2O + 6'-beta-hydroxy-lovastatin lactone form -> H+ + 6'-beta-hydroxy-lovastatin-acid form  (cytosol)
   Genes: PON3
   Evidence: PMID 7905377 Closed in the default model.

22. acid catalyzed rearrangement of 6-beta-hydroxy-lovastatin-acid form
   6'-beta-hydroxy-lovastatin-acid form -> 3'-hydroxy-iso-delta-4',5'-hydroxy acid form of lovastatin  (cytosol)
   Evidence: PMID 7905377 Closed in the default model.

23. release of 3-hydroxy-iso-delta-4,5-hydroxy acid form of lovastatin into bile
   ATP [cytosol] + H2O [cytosol] + 3'-hydroxy-iso-delta-4',5'-hydroxy acid form of lovastatin [cytosol] -> ADP [cytosol] + H+ [cytosol] + Pi [cytosol] + 3'-hydroxy-iso-delta-4',5'-hydroxy acid form of lovastatin [extracellular]
   Genes: ABCB1 Closed in the default model.

24. conversion of 6-beta-hydroxy-methyl simvastatin lactone to acid form, EC 3.1.1.2
   H2O + 6'-beta-hydroxy-methyl-simvastatin-lactone form -> H+ + 6'-beta-hydroxy-methyl-simvastatin-acid form  (cytosol)
   Genes: PON3
   Evidence: PMID 1976071, 9321523 Closed in the default model.

25. efflux of 6-beta-hydroxy-methyl-simvastatin-acid into bile
   ATP [cytosol] + H2O [cytosol] + 6'-beta-hydroxy-methyl-simvastatin-acid form [cytosol] -> ADP [cytosol] + H+ [cytosol] + Pi [cytosol] + 6'-beta-hydroxy-methyl-simvastatin-acid form [extracellular] Closed in the default model.

26. uptake of 6-exomethylene-lovastatin by hepatocytes
   6'-exomethylene-lovastatin lactone form [extracellular] -> 6'-exomethylene-lovastatin lactone form [cytosol]
   Evidence: PMID 16714062, 19785645 Closed in the default model.

27. conversion of lactone form of 6-exomethylene-lovastatin to acid form, EC 3.1.1.2
   H2O + 6'-exomethylene-lovastatin lactone form -> H+ + 6'-exomethylene-lovastatin-acid form  (cytosol)
   Genes: PON3
   Evidence: PMID 9929499, 15772423, 1929403 Closed in the default model.

28. release of 6-exomethylene-lovastatin-acid form into bile
   ATP [cytosol] + H2O [cytosol] + 6'-exomethylene-lovastatin-acid form [cytosol] -> ADP [cytosol] + H+ [cytosol] + Pi [cytosol] + 6'-exomethylene-lovastatin-acid form [extracellular]
   Genes: ABCB1 Closed in the default model.

29. exit of 6-hydroxy-fluvastatin-glucuronide into hepatic vein for excretion in urine
   6-hydroxy-fluvastatin-glucuronide [cytosol] -> 6-hydroxy-fluvastatin-glucuronide [extracellular]
   Evidence: PMID 8104114, 11368292 Closed in the default model.

30. efflux of 6-hydroxy-fluvastatin into bile for excretion into faeces
   ATP [cytosol] + H2O [cytosol] + 6-hydroxy-fluvastatin [cytosol] -> ADP [cytosol] + H+ [cytosol] + Pi [cytosol] + 6-hydroxy-fluvastatin [extracellular] Closed in the default model.

31. oxidation of 3-alpha-iso-pravastatin to 7-hydroxy-3-alpha-iso-pravastatin in hepatocytes, EC 1.14.13.-
   H+ + NADPH + O2 + 3-alpha-iso-pravastatin -> H2O + NADP+ + 7-hydroxy-3-alpha-iso-pravastatin  (endoplasmic reticulum)
   Genes: CYP3A4
   Evidence: PMID 9929499, 1680649, 9804052, 11192474 Closed in the default model.

32. 7HPVSitr
   7-hydroxy-3-alpha-iso-pravastatin [endoplasmic reticulum] -> 7-hydroxy-3-alpha-iso-pravastatin [cytosol] Closed in the default model.

33. efflux of 7-hydroxy-3-alpha-iso-pravastatin into bile
   ATP [cytosol] + H2O [cytosol] + 7-hydroxy-3-alpha-iso-pravastatin [cytosol] -> ADP [cytosol] + H+ [cytosol] + Pi [cytosol] + 7-hydroxy-3-alpha-iso-pravastatin [extracellular]
   Genes: ABCC2 or ABCB11 or ABCG2
   Evidence: PMID 16714062, 17177112 Closed in the default model.

34. exit of 7-hydroxy-3-alpha-iso-pravastatin into hepatic vein
   7-hydroxy-3-alpha-iso-pravastatin [cytosol] -> 7-hydroxy-3-alpha-iso-pravastatin [extracellular]
   Evidence: PMID 1680649, 11192473, 9804052, 16714062, 18563955 Closed in the default model.

35. uptake of allopurinol by the enterocytes
   H+ [extracellular] + allopurinol [extracellular] -> H+ [cytosol] + allopurinol [cytosol]
   Genes: SLC28A3
   Evidence: PMID 17655371 Closed in the default model.

36. oxidation of allopurinol to oxypurinol in hepatocytes, EC 1.17.3.2, 1.2.3.1
   H2O + O2 + allopurinol -> H2O2 + oxypurinol  (cytosol)
   Genes: AOX1 or XDH
   Evidence: PMID 17655371

37. conjugation of oxypurinol to oxypurinol-1-riboside
   oxypurinol + udp-ribose -> H+ + UDP + oxypurinol-1-riboside  (cytosol)
   Evidence: PMID 17655371 Closed in the default model.

38. release of oxypurinol-1-riboside into hepatic vein
   oxypurinol-1-riboside [cytosol] -> oxypurinol-1-riboside [extracellular]
   Evidence: PMID 17655371 Closed in the default model.

39. conjugation of oxypurinol to oxypurinol-7-riboside
   oxypurinol + udp-ribose -> H+ + UDP + oxypurinol-7-riboside  (cytosol)
   Evidence: PMID 17655371 Closed in the default model.

40. release of oxypurinol-7-riboside into hepatic vein
   oxypurinol-7-riboside [cytosol] -> oxypurinol-7-riboside [extracellular]
   Evidence: PMID 17655371 Closed in the default model.

41. release of oxypurinol into portal blood
   H+ [cytosol] + oxypurinol [cytosol] <-> H+ [extracellular] + oxypurinol [extracellular]
   Evidence: PMID 17655371

42. uptake of oxypurinol by hepatocytes
   oxypurinol [extracellular] -> oxypurinol [cytosol]
   Genes: SLC22A7
   Evidence: PMID 17655371 Closed in the default model.

43. uptake of allopurinol by the hepatocytes
   allopurinol [extracellular] <-> allopurinol [cytosol]
   Genes: SLC22A7
   Evidence: PMID 17655371

44. uptake of allopurinol by the enterocytes
   Na+ [extracellular] + allopurinol [extracellular] -> Na+ [cytosol] + allopurinol [cytosol]
   Genes: SLC28A2 or SLC28A1 or SLC28A3
   Evidence: PMID 14625347, 17722647 Closed in the default model.

45. efflux of AM1Ac-cyclosporine into hepatic vein
   AM1Ac (cyclosporine) [cytosol] -> AM1Ac (cyclosporine) [extracellular]
   Evidence: PMID 1788988, 8361996, 8595701, 3276417 Closed in the default model.

46. efflux of AM1c-glucuronide into bile
   ATP [cytosol] + H2O [cytosol] + AM1c-glucuronide (cyclosporine) [cytosol] -> ADP [cytosol] + H+ [cytosol] + Pi [cytosol] + AM1c-glucuronide (cyclosporine) [extracellular]
   Evidence: PMID 8361996, 8595701, 3276417, 1788988 Closed in the default model.

47. release of S-carboxy ibuprofen glucuronide into hepatic vein
   S-carboxy ibuprofen glucuronide [cytosol] -> S-carboxy ibuprofen glucuronide [extracellular]
   Evidence: PMID 9515184 Closed in the default model.

48. de-lactonization of cerivastatin-M31 to cerivastatin-M23 in hepatocytes
   H+ + H2O + SAH + cerivastatin-M31 -> SAM + cerivastatin-M23  (cytosol)
   Evidence: PMID 9172950, 11950779, 15801541 Closed in the default model.

49. efflux of cerivastatin-M23 into bile
   ATP [cytosol] + H2O [cytosol] + cerivastatin-M23 [cytosol] -> ADP [cytosol] + H+ [cytosol] + Pi [cytosol] + cerivastatin-M23 [extracellular]
   Genes: ABCG2 Closed in the default model.

50. exit of cerivastatin-M23 into hepatic vein
   cerivastatin-M23 [cytosol] -> cerivastatin-M23 [extracellular]
   Evidence: PMID 10976657 Closed in the default model.

51. exit of deoxy-fluvastatin-dinor into hepatic vein for excretion in urine
   deoxy-fluvastatin-dinor [cytosol] -> deoxy-fluvastatin-dinor [extracellular]
   Evidence: PMID 8104114, 11368292 Closed in the default model.

52. efflux of N-desisopropyl-fluvastatin into bile for excretion into faeces
   ATP [cytosol] + H2O [cytosol] + N-desisopropyl-fluvastatin [cytosol] -> ADP [cytosol] + H+ [cytosol] + Pi [cytosol] + N-desisopropyl-fluvastatin [extracellular] Closed in the default model.

53. efflux of 31-O-Desmethyl,19-Hydroxy,37, 39-Epoxy-tacrolimus into bile
   ATP [cytosol] + H2O [cytosol] + 31-O-Desmethyl,19-Hydroxy,37, 39-Epoxy-tacrolimus [cytosol] -> ADP [cytosol] + H+ [cytosol] + Pi [cytosol] + 31-O-Desmethyl,19-Hydroxy,37, 39-Epoxy-tacrolimus [extracellular]
   Evidence: PMID 10348790, 17965516, 12190331, 7534100 Closed in the default model.

54. exit of 31-O-Desmethyl,19-Hydroxy,37, 39-Epoxy-tacrolimus into hepatic vein
   31-O-Desmethyl,19-Hydroxy,37, 39-Epoxy-tacrolimus [cytosol] -> 31-O-Desmethyl,19-Hydroxy,37, 39-Epoxy-tacrolimus [extracellular]
   Evidence: PMID 10348790, 17965516, 12190331, 7534100 Closed in the default model.

55. exit of des-isopropyl-dihydro-fluvastatin-tetranor-glucuronide into hepatic vein for excretion in urine
   des-isopropyl-dihydro-fluvastatin-tetranor-glucuronide [cytosol] -> des-isopropyl-dihydro-fluvastatin-tetranor-glucuronide [extracellular]
   Evidence: PMID 8104114, 11368292 Closed in the default model.

56. exit of des-isopropyl-dihydro-fluvastatin-tetranor into hepatic vein for excretion in urine
   des-isopropyl-dihydro-fluvastatin-tetranor [cytosol] -> des-isopropyl-dihydro-fluvastatin-tetranor [extracellular]
   Evidence: PMID 8104114, 11368292 Closed in the default model.

57. efflux of glucuronide-conjugate of 3-methoxy-acetaminophen into hepatic vein
   ATP [cytosol] + H2O [cytosol] + glucuronide-conjugate of 3-methoxy-acetaminophen [cytosol] -> ADP [cytosol] + H+ [cytosol] + Pi [cytosol] + glucuronide-conjugate of 3-methoxy-acetaminophen [extracellular]
   Evidence: PMID 1026559, 11215692 Closed in the default model.

58. efflux of glucuronide-thiomethyl-acetaminophen conjugate into hepatic vein
   ATP [cytosol] + H2O [cytosol] + glucuronide-thiomethyl-acetaminophen conjugate [cytosol] -> ADP [cytosol] + H+ [cytosol] + Pi [cytosol] + glucuronide-thiomethyl-acetaminophen conjugate [extracellular]
   Evidence: PMID 1026559, 11215692 Closed in the default model.

59. uptake of ibuprofen-R into hepatocytes
   urate [cytosol] + ibuprofen-R [extracellular] -> urate [extracellular] + ibuprofen-R [cytosol]
   Evidence: PMID 9918568, 21389119, 10462545, 18309312, 12883891 Closed in the default model.

60. thioesterification of ibuprofen_R in hepatocytes, EC 6.2.1.3
   ATP + CoA + ibuprofen-R -> AMP + PPi + ibuprofen-CoA-R form  (cytosol)
   Genes: ACSL1
   Evidence: PMID 10725307, 1859831, 8381432, 18988084 Closed in the default model.

61. chiral conversion of R to S form of iburpofen in hepatocytes, EC 5.1.99.4
   ibuprofen-CoA-R form -> ibuprofen-CoA-S form  (cytosol)
   Genes: AMACR
   Evidence: PMID 8381432, 19949916 Closed in the default model.

62. hydrolysis of ibuprofen-CoA in hepatocytes, EC 3.1.2.2, 3.1.2.27, 3.1.2.-
   H2O + ibuprofen-CoA-S form -> CoA + H+ + ibuprofen-S  (cytosol)
   Genes: ACOT8 or ACOT2 or ACOT11 or ACOT4
   Evidence: PMID 9299485 Closed in the default model.

63. biliary excretion of ibuprofen from hepatocytes
   ATP [cytosol] + H2O [cytosol] + ibuprofen-S [cytosol] -> ADP [cytosol] + H+ [cytosol] + Pi [cytosol] + ibuprofen-S [extracellular]
   Evidence: PMID 20032540 Closed in the default model.

64. uptake of ibuprofen-S into hepatocytes
   urate [cytosol] + ibuprofen-S [extracellular] -> urate [extracellular] + ibuprofen-S [cytosol]
   Evidence: PMID 9918568, 21389119, 10462545, 18309312, 12883891 Closed in the default model.

65. IBUP_Sitr
   ibuprofen-S [cytosol] -> ibuprofen-S [endoplasmic reticulum] Closed in the default model.

66. glucuronidation of ibuprofen in hepatocytes, EC 2.4.1.17
   UDP-glucuronate + ibuprofen-S -> UDP + ibuprofen acyl glucuronide  (endoplasmic reticulum)
   Genes: UGT2B7 or UGT1A9 or UGT1A3
   Evidence: PMID 21862693, 11154740, 10836148, 20926620 Closed in the default model.

67. IBUPGLUCitr
   ibuprofen acyl glucuronide [endoplasmic reticulum] -> ibuprofen acyl glucuronide [cytosol] Closed in the default model.

68. release of iboprofen acyl glucuronides into the portal blood
   ATP [cytosol] + H2O [cytosol] + ibuprofen acyl glucuronide [cytosol] -> ADP [cytosol] + H+ [cytosol] + Pi [cytosol] + ibuprofen acyl glucuronide [extracellular]
   Evidence: PMID 19889793 Closed in the default model.

69. uptake of ibuprofen acyl glucuronide into hepatocytes
   ibuprofen acyl glucuronide [extracellular] -> ibuprofen acyl glucuronide [cytosol] Closed in the default model.

70. oxidation of S-ibuprofen to 1-hydroxy ibuprofen, EC 1.14.13.-
   H+ + NADPH + O2 + ibuprofen-S -> H2O + NADP+ + 1-hydroxy S-ibuprofen  (endoplasmic reticulum)
   Genes: CYP2C9
   Evidence: PMID 12296989 Closed in the default model.

71. glucuronidation of 1-hydroxy ibuprofen, EC 2.4.1.17
   UDP-glucuronate + 1-hydroxy S-ibuprofen -> UDP + 1-hydroxy S-ibuprofen-glucuronide  (endoplasmic reticulum)
   Genes: UGT2B7 or UGT1A9 or UGT1A3
   Evidence: PMID 9515184 Closed in the default model.

72. 1HIBUPGLUitr
   1-hydroxy S-ibuprofen-glucuronide [endoplasmic reticulum] -> 1-hydroxy S-ibuprofen-glucuronide [cytosol] Closed in the default model.

73. release of 1-hydroxy S-ibuprofen-glucuronide into hepatic vein
   1-hydroxy S-ibuprofen-glucuronide [cytosol] -> 1-hydroxy S-ibuprofen-glucuronide [extracellular]
   Evidence: PMID 9515184 Closed in the default model.

74. 1HIBUP_Sitr
   1-hydroxy S-ibuprofen [endoplasmic reticulum] -> 1-hydroxy S-ibuprofen [cytosol] Closed in the default model.

75. release of 1-hydroxy-ibuprofen into hepatic vein
   1-hydroxy S-ibuprofen [cytosol] -> 1-hydroxy S-ibuprofen [extracellular]
   Evidence: PMID 9515184 Closed in the default model.

76. oxidation of S-ibuprofen to 2-hydroxy-ibuprofen in heaptocytes, EC 1.14.13.-, 1.14.14.1
   H+ + NADPH + O2 + ibuprofen-S -> H2O + NADP+ + 2-hydroxy-S-ibuprofen  (endoplasmic reticulum)
   Genes: CYP2C9 or CYP2C8 or CYP3A4 or CYP2C19
   Evidence: PMID 9296349, 12296989, 18787056 Closed in the default model.

77. glucuronidation of S-2-hydroxy ibuprofen, EC 2.4.1.17
   UDP-glucuronate + 2-hydroxy-S-ibuprofen -> UDP + 2-hydroxy S-ibuprofen-glucuronide  (endoplasmic reticulum)
   Genes: UGT2B7 or UGT1A9 or UGT1A3
   Evidence: PMID 9515184 Closed in the default model.

78. 2HIBUPGLUC_Sitr
   2-hydroxy S-ibuprofen-glucuronide [endoplasmic reticulum] -> 2-hydroxy S-ibuprofen-glucuronide [cytosol] Closed in the default model.

79. release of 2-hydroxy S-ibuprofen-glucuronide into hepatic vein
   2-hydroxy S-ibuprofen-glucuronide [cytosol] -> 2-hydroxy S-ibuprofen-glucuronide [extracellular]
   Evidence: PMID 9515184 Closed in the default model.

80. 2HIBUP_Sitr
   2-hydroxy-S-ibuprofen [endoplasmic reticulum] -> 2-hydroxy-S-ibuprofen [cytosol] Closed in the default model.

81. release of S-2-hydroxy-ibuprofen into hepatic vein
   2-hydroxy-S-ibuprofen [cytosol] -> 2-hydroxy-S-ibuprofen [extracellular]
   Evidence: PMID 9515184 Closed in the default model.

82. oxidation of S-ibuprofen to 3-hydroxy-ibuprofen in heaptocytes, EC 1.14.13.-, 1.14.14.1
   H+ + NADPH + O2 + ibuprofen-S -> H2O + NADP+ + 3-hydroxy S-ibuprofen  (endoplasmic reticulum)
   Genes: CYP2C9 or CYP2C8 or CYP3A4 or CYP2C19
   Evidence: PMID 9296349, 18787056 Closed in the default model.

83. glucuronidation of S-3-hydroxy ibuprofen, EC 2.4.1.17
   UDP-glucuronate + 3-hydroxy S-ibuprofen -> UDP + 3-hydroxy S-ibuprofen-glucuronide  (endoplasmic reticulum)
   Genes: UGT2B7 or UGT1A9 or UGT1A3
   Evidence: PMID 9515184 Closed in the default model.

84. 3HIBUPGLUC_Sitr
   3-hydroxy S-ibuprofen-glucuronide [endoplasmic reticulum] -> 3-hydroxy S-ibuprofen-glucuronide [cytosol] Closed in the default model.

85. release of 3-hydroxy S-ibuprofen-glucuronide into hepatic vein
   3-hydroxy S-ibuprofen-glucuronide [cytosol] -> 3-hydroxy S-ibuprofen-glucuronide [extracellular]
   Evidence: PMID 9515184 Closed in the default model.

86. 3HIBUP_Sitr
   3-hydroxy S-ibuprofen [endoplasmic reticulum] -> 3-hydroxy S-ibuprofen [cytosol] Closed in the default model.

87. release of S-3-hydroxy-ibuprofen into hepatic vein
   3-hydroxy S-ibuprofen [cytosol] -> 3-hydroxy S-ibuprofen [extracellular]
   Evidence: PMID 9515184 Closed in the default model.

88. oxidation of S-3-hydroxy ibuprofen to S-carboxy ibuprofen, EC 1.14.13.-
   O2 + 3-hydroxy S-ibuprofen -> H+ + H2O + S-carboxy ibuprofen  (cytosol)
   Genes: CYP2C9
   Evidence: PMID 9515184, 12296989, 9296349 Closed in the default model.

89. release of S-carboxy ibuprofen into hepatic vein
   S-carboxy ibuprofen [cytosol] -> S-carboxy ibuprofen [extracellular]
   Evidence: PMID 9515184 Closed in the default model.

90. CARIBUP_Sitr
   S-carboxy ibuprofen [cytosol] -> S-carboxy ibuprofen [endoplasmic reticulum] Closed in the default model.

91. glucuronidation of S-carboxy ibuprofen, EC 2.4.1.17
   UDP-glucuronate + S-carboxy ibuprofen -> UDP + S-carboxy ibuprofen glucuronide  (endoplasmic reticulum)
   Genes: UGT2B7 or UGT1A9 or UGT1A3
   Evidence: PMID 9515184 Closed in the default model.

92. passive diffusion of ibuprofen_S
   ibuprofen-S [extracellular] -> ibuprofen-S [cytosol]
   Evidence: PMID 20726987 Closed in the default model.

93. taurine conjugation of S-ibuprofen
   taurine + ibuprofen-CoA-S form -> CoA + H+ + taurine conjugate of S-ibuprofen  (cytosol) Closed in the default model.

94. release of taurine conjugate of S-ibuprofen into hepatic vein
   taurine conjugate of S-ibuprofen [cytosol] -> taurine conjugate of S-ibuprofen [extracellular]
   Evidence: PMID 9515184 Closed in the default model.

95. IBUP_Ritr
   ibuprofen-R [cytosol] -> ibuprofen-R [endoplasmic reticulum] Closed in the default model.

96. oxidation of R-ibuprofen to 2-hydroxy-ibuprofen in heaptocytes, EC 1.14.13.-, 1.14.14.1
   H+ + NADPH + O2 + ibuprofen-R -> H2O + NADP+ + 2-hydroxy-R-ibuprofen  (endoplasmic reticulum)
   Genes: CYP2C9 or CYP2C8 or CYP3A4 or CYP2C19
   Evidence: PMID 9296349, 18787056 Closed in the default model.

97. 2HIBUP_Ritr
   2-hydroxy-R-ibuprofen [endoplasmic reticulum] -> 2-hydroxy-R-ibuprofen [cytosol] Closed in the default model.

98. release of R-2-hydroxy-ibuprofen into hepatic vein
   2-hydroxy-R-ibuprofen [cytosol] -> 2-hydroxy-R-ibuprofen [extracellular]
   Evidence: PMID 9515184 Closed in the default model.

99. oxidation of R-ibuprofen to 3-hydroxy-ibuprofen in heaptocytes, EC 1.14.13.-, 1.14.14.1
   H+ + NADPH + O2 + ibuprofen-R -> H2O + NADP+ + 3-hydroxy R-ibuprofen  (endoplasmic reticulum)
   Genes: CYP2C9 or CYP2C8 or CYP3A4 or CYP2C19
   Evidence: PMID 9296349, 18787056 Closed in the default model.

100. 3HIBUP_Ritr
   3-hydroxy R-ibuprofen [endoplasmic reticulum] -> 3-hydroxy R-ibuprofen [cytosol] Closed in the default model.

101. release of R-3-hydroxy-ibuprofen into hepatic vein
   3-hydroxy R-ibuprofen [cytosol] -> 3-hydroxy R-ibuprofen [extracellular]
   Evidence: PMID 9515184 Closed in the default model.

102. oxidation of R-3-hydroxy ibuprofen to R-carboxy ibuprofen, EC 1.14.13.-
   O2 + 3-hydroxy R-ibuprofen -> H+ + H2O + R-carboxy ibuprofen  (cytosol)
   Genes: CYP2C9
   Evidence: PMID 9515184, 12296989, 9296349 Closed in the default model.

103. release of R-carboxy ibuprofen into hepatic vein
   R-carboxy ibuprofen [cytosol] -> R-carboxy ibuprofen [extracellular]
   Evidence: PMID 9515184 Closed in the default model.

104. passive diffusion of ibuprofen_R
   ibuprofen-R [extracellular] -> ibuprofen-R [cytosol]
   Evidence: PMID 20726987 Closed in the default model.

105. uptake of Losartan-E3174 into hepatocytes via diffusion
   Losartan-E3174/ losartan-M6 [extracellular] -> Losartan-E3174/ losartan-M6 [cytosol]
   Evidence: PMID 16029066 Closed in the default model.

106. efflux of Losartan-N1-glucuronide into hepatic vein
   Losartan-N1-glucuronide [cytosol] -> Losartan-N1-glucuronide [extracellular]
   Evidence: PMID 9918907, 16029066, 9518174, 1352222 Closed in the default model.

107. efflux of Losartan-M1 into hepatic vein
   Losartan-M1 [cytosol] -> Losartan-M1 [extracellular]
   Evidence: PMID 9918907, 16029066, 9518174, 1352222 Closed in the default model.

108. efflux of Losartan-M2 into hepatic vein
   Losartan-M2 [cytosol] -> Losartan-M2 [extracellular]
   Evidence: PMID 9918907, 16029066, 9518174, 1352222 Closed in the default model.

109. efflux of Losartan-M4 (glucuronide derivative) into hepatic vein
   Losartan-M4 (glucuronide derivative) [cytosol] -> Losartan-M4 (glucuronide derivative) [extracellular]
   Evidence: PMID 9918907, 16029066, 9518174, 1352222 Closed in the default model.

110. efflux of Losartan-M5 into hepatic vein
   Losartan-M5 [cytosol] -> Losartan-M5 [extracellular]
   Evidence: PMID 9918907, 16029066, 9518174, 1352222 Closed in the default model.

111. uptake of Losartan-N2-glucuronide / Losartan-M7 into hepatocytes via diffusion
   Losartan-N2-glucuronide / Losartan-M7 [extracellular] -> Losartan-N2-glucuronide / Losartan-M7 [cytosol]
   Evidence: PMID 16029066 Closed in the default model.

112. efflux of N-desmethyl-rosuvastatin into bile
   ATP [cytosol] + H2O [cytosol] + N-desmethyl-rosuvastatin [cytosol] -> ADP [cytosol] + H+ [cytosol] + Pi [cytosol] + N-desmethyl-rosuvastatin [extracellular]
   Genes: ABCG2 Closed in the default model.

113. oxidation of nifepine to nitropyridine metabolite in hepatocytes
   NADP+ + nifedipine -> H+ + NADPH + Nitropyridine metabolite of nifedipine  (cytosol)
   Evidence: PMID 3203042, 12814972, 3609112 Closed in the default model.

114. exit of nitropyridine metabolite of nifedipine into portal vein
   Nitropyridine metabolite of nifedipine [cytosol] -> Nitropyridine metabolite of nifedipine [extracellular]
   Evidence: PMID 3203042 Closed in the default model.

115. NFDNPYitr
   Nitropyridine metabolite of nifedipine [cytosol] -> Nitropyridine metabolite of nifedipine [endoplasmic reticulum] Closed in the default model.

116. demethylation of nitropyridine metabolite of nifedipine in hepatocytes
   SAH + Nitropyridine metabolite of nifedipine -> SAM + acid metabolite of nifedipine  (endoplasmic reticulum)
   Evidence: PMID 3203042, 12814972, 3609112 Closed in the default model.

117. oxidation of acid metabolite of nifedipine in hepatocytes, EC 1.14.13.-, 1.14.14.1
   H+ + NADPH + O2 + acid metabolite of nifedipine -> H2O + NADP+ + hydroxy metabolite of nifedipine  (endoplasmic reticulum)
   Genes: CYP3A5 or CYP3A4
   Evidence: PMID 3203042, 12814972, 3609112 Closed in the default model.

118. NFDOHitr
   hydroxy metabolite of nifedipine [endoplasmic reticulum] -> hydroxy metabolite of nifedipine [cytosol] Closed in the default model.

119. lactonization of hydroxy metabolite of nifedipine in hepatocytes
   H+ + hydroxy metabolite of nifedipine -> H2O + lactone form of nifedipine  (cytosol)
   Evidence: PMID 3203042, 12814972, 3609112 Closed in the default model.

120. exit of lactone form of nifedipine into portal vein
   lactone form of nifedipine [cytosol] -> lactone form of nifedipine [extracellular]
   Evidence: PMID 3203042 Closed in the default model.

121. exit of hydroxy metabolite of nifedipine into portal vein
   hydroxy metabolite of nifedipine [cytosol] -> hydroxy metabolite of nifedipine [extracellular]
   Evidence: PMID 3203042 Closed in the default model.

122. NFDACitr
   acid metabolite of nifedipine [endoplasmic reticulum] -> acid metabolite of nifedipine [cytosol] Closed in the default model.

123. exit of acid metabolite of nifedipine into portal vein
   acid metabolite of nifedipine [cytosol] -> acid metabolite of nifedipine [extracellular]
   Evidence: PMID 3203042 Closed in the default model.

124. efflux of pitavastatin-M3 into bile
   ATP [cytosol] + H2O [cytosol] + pitavastatin-M3 [cytosol] -> ADP [cytosol] + H+ [cytosol] + Pi [cytosol] + pitavastatin-M3 [extracellular]
   Genes: ABCG2 Closed in the default model.

125. efflux of rosuvastatin-5S-lactone into bile
   ATP [cytosol] + H2O [cytosol] + rosuvastatin-5S-lactone [cytosol] -> ADP [cytosol] + H+ [cytosol] + Pi [cytosol] + rosuvastatin-5S-lactone [extracellular]
   Genes: ABCG2 Closed in the default model.

126. conversion of lactone to open acid form of rosuvastatin, EC 3.1.1.81
   2 H2O + rosuvastatin-5S-lactone -> 2 H+ + rosuvastatin  (cytosol)
   Genes: PON3
   Evidence: PMID 14693307, 11256847, 22108655, 11950779, 15801541 Closed in the default model.

127. efflux of rosuvastatin by BCRP from the enterocytes into lumen
   ATP [cytosol] + H2O [cytosol] + rosuvastatin [cytosol] -> ADP [cytosol] + H+ [cytosol] + Pi [cytosol] + rosuvastatin [extracellular]
   Genes: ABCG2 Closed in the default model.

128. uptake of rosuvastatin by enterocytes
   HCO3- [cytosol] + rosuvastatin [extracellular] -> HCO3- [extracellular] + rosuvastatin [cytosol]
   Genes: SLCO1A2 or SLCO2B1 Closed in the default model.

129. uptake of atorvastatin by enterocytes
   HCO3- [cytosol] + atorvastatin-acid [extracellular] <-> HCO3- [extracellular] + atorvastatin-acid [cytosol]
   Genes: SLCO2B1

130. uptake of atorvastatin by enterocytes by MCT1
   H+ [extracellular] + atorvastatin-acid [extracellular] <-> H+ [cytosol] + atorvastatin-acid [cytosol]
   Genes: SLC16A1
   Evidence: PMID 10751037, 14695265, 9639576

131. efflux of atorvastatin acid by P-gp from the enterocytes into lumen, EC 3.6.3.44
   ATP [cytosol] + H2O [cytosol] + atorvastatin-acid [cytosol] -> ADP [cytosol] + H+ [cytosol] + Pi [cytosol] + atorvastatin-acid [extracellular]
   Genes: ABCB1
   Evidence: PMID 10751037, 15616150 Closed in the default model.

132. passive diffusion of atorvastatin into enterocytes
   atorvastatin-acid [extracellular] -> atorvastatin-acid [cytosol]
   Evidence: PMID 21710988, 14531725 Closed in the default model.

133. lactonization of atorvastatin in hepatocytes
   ATP + atorvastatin-acid -> AMP + PPi + atorvastatin-lactone  (cytosol)
   Evidence: PMID 11038166, 14531725, 11950779 Closed in the default model.

134. conversion of lactone to acid form of atorvastatin in hepatocytes, EC 3.1.1.2
   H2O + atorvastatin-lactone -> H+ + atorvastatin-acid  (cytosol)
   Genes: PON3
   Evidence: PMID 11038166, 14531725, 11950779 Closed in the default model.

135. ATVACIDitr
   atorvastatin-acid [cytosol] -> atorvastatin-acid [endoplasmic reticulum] Closed in the default model.

136. oxidation of atorvastatin acid to 2-hydroxy-atorvastatin-acid in hepatocytes, EC 1.14.13.-, 1.14.14.1
   H+ + NADPH + O2 + atorvastatin-acid -> H2O + NADP+ + 2-hydroxy-atorvastatin-acid / ortho-hydroxy-atorvastatin acid  (endoplasmic reticulum)
   Genes: CYP3A5 or CYP2C8 or CYP3A4
   Evidence: PMID 14531725, 9804052, 12036392, 15998357, 16388406, 18720283 Closed in the default model.

137. glucuronidation of 2-hydroxy-atorvastatin-acid in hepatocytes, EC 2.4.1.17
   UDP-glucuronate + 2-hydroxy-atorvastatin-acid / ortho-hydroxy-atorvastatin acid -> UDP + 2-hydroxy-atorvastatin-acyl-glucuronide  (endoplasmic reticulum)
   Genes: UGT1A3 or UGT1A4
   Evidence: PMID 17470524, 16258024 Closed in the default model.

138. 2HATVACIDGLUCitr
   2-hydroxy-atorvastatin-acyl-glucuronide [endoplasmic reticulum] -> 2-hydroxy-atorvastatin-acyl-glucuronide [cytosol] Closed in the default model.

139. efflux of 2-hydroxy-atorvastatin-acyl-glucuronide into bile
   ATP [cytosol] + H2O [cytosol] + 2-hydroxy-atorvastatin-acyl-glucuronide [cytosol] -> ADP [cytosol] + H+ [cytosol] + Pi [cytosol] + 2-hydroxy-atorvastatin-acyl-glucuronide [extracellular]
   Genes: ABCC2 or ABCB1
   Evidence: PMID 17470524, 16258024 Closed in the default model.

140. 2HATVACIDitr
   2-hydroxy-atorvastatin-acid / ortho-hydroxy-atorvastatin acid [endoplasmic reticulum] -> 2-hydroxy-atorvastatin-acid / ortho-hydroxy-atorvastatin acid [cytosol] Closed in the default model.

141. conversion of 2-hydroxy-atorvastatin-acid to its lactone form in hepatocytes
   ATP + 2-hydroxy-atorvastatin-acid / ortho-hydroxy-atorvastatin acid -> AMP + PPi + 2-hydroxy-atorvastatin-lactone / ortho-hydroxy-atorvastatin lactone  (cytosol)
   Evidence: PMID 11038166, 14531725, 11950779 Closed in the default model.

142. conversion of 2-hydroxy-atorvastatin-lactone to its acid form in hepatocytes, EC 3.1.1.2
   H2O + 2-hydroxy-atorvastatin-lactone / ortho-hydroxy-atorvastatin lactone -> H+ + 2-hydroxy-atorvastatin-acid / ortho-hydroxy-atorvastatin acid  (cytosol)
   Genes: PON3
   Evidence: PMID 11038166, 14531725, 11950779 Closed in the default model.

Subsystem: Drug metabolism